Terpenoid backbone biosynthesis in Streptococcus pyogenes
Subsystem of 1314.999 (emmamglass/PATHGENN), a genome-scale metabolic model of Streptococcus pyogenes. It holds 13 reactions and 12 genes.
The model file names no subsystems; reactions are grouped by the subsystem or pathway that their identifiers have in BiGG, VMH, KEGG or MetaCyc, so a group may be only a fragment of its pathway.
Identifiers like piv:NCTC13079_00754 are KEGG genes, often of other species, which seem to stand in for this genome's matching genes.

1. (E)-4-hydroxy-3-methylbut-2-en-1-yl diphosphate reductase, EC 1.17.1.2
   1-Hydroxy-2-methyl-2-butenyl 4-diphosphate + NADH + H+ => DMAPP + H2O + NAD  (cytosol)
   Genes: piv:NCTC13079_00754 or sth:STH1670

2. Isopentenylpyrophosphate Isomerase, EC 5.3.3.2
   Isopentenyldiphosphate <=> DMAPP  (cytosol)
   Genes: spy:SPy_0879

3. (2E,6E)-farnesyl diphosphate synthetase, EC 2.5.1.1
   Isopentenyldiphosphate + DMAPP => PPi + H+ + Geranyldiphosphate  (cytosol)
   Genes: spi:MGAS10750_Spy1338

4. (2E,6E)-farnesyl diphosphate synthase, EC 2.5.1.10
   Geranyldiphosphate + Isopentenyldiphosphate => Farnesyldiphosphate + PPi + H+  (cytosol)
   Genes: spi:MGAS10750_Spy1338

5. Trans,Trans-Farnesyl-Diphosphate:Isopentenyl-Diphosphate Farnesyltranstransferase, EC 2.5.1.29
   Isopentenyldiphosphate + Farnesyldiphosphate => Geranylgeranyl diphosphate + PPi + H+  (cytosol)
   Genes: spi:MGAS10750_Spy1338

6. (E)-4-hydroxy-3-methylbut-2-en-1-yl diphosphate reductase, EC 1.17.1.2
   NADPH + H+ + 1-Hydroxy-2-methyl-2-butenyl 4-diphosphate => Isopentenyldiphosphate + H2O + NADP  (cytosol)
   Genes: piv:NCTC13079_00754 or sth:STH1670

7. Di-Trans,Poly-Cis-Decaprenyl-Diphosphate:Isopentenyl-Diphosphate, EC 2.5.1.31
   trans,trans,cis-Geranylgeranyl diphosphate + 7 Isopentenyldiphosphate => Bactoprenyl diphosphate + 7 PPi + 7 H+  (cytosol)
   Genes: spy:SPy_1965

8. Cdp-Me Kinase, EC 2.7.1.148
   4--cytidine5-diphospho-2-C-methyl-D-erythritol + ATP <=> 2-phospho-4--cytidine5-diphospho-2-C-methyl-D-erythritol + ADP + H+  (cytosol)
   Genes: sds:SDEG_0125 or sdg:SDE12394_00460 or sda:GGS_0116

9. Hydroxymethylglutaryl-Coa Reductase, EC 1.1.1.88
   Mevalonic acid + 2 NAD + CoA <=> 2 NADH + 2 H+ + HMG-CoA  (cytosol)
   Genes: spyh:L897_03595

10. 1-Deoxy-D-xylulose-5-phosphate isomeroreductase, EC 1.1.1.267
   2-C-methyl-D-erythritol4-phosphate + NADP <=> 1-deoxy-D-xylulose5-phosphate + NADPH + H+  (cytosol)
   Genes: psim:KR76_10670

11. ATP:(R)-mevalonate 5-phosphotransferase, EC 2.7.1.36
   ATP + Mevalonic acid <=> 5-phosphomevalonate + ADP + H+  (cytosol)

12. Atp:(R)-5-Phosphomevalonate Phosphotransferase, EC 2.7.4.2
   5-phosphomevalonate + ATP + H+ <=> ADP + 5-diphosphomevalonate  (cytosol)
   Genes: spi:MGAS10750_Spy0776

13. Atp:(R)-5-Diphosphomevalonate Carboxy-Lyase (Adding Atp; Isopentenyl-Diphosphate-Forming), EC 4.1.1.33
   5-diphosphomevalonate + ATP => Isopentenyldiphosphate + ADP + Phosphate + CO2  (cytosol)
   Genes: spa:M6_Spy0700

Genes: piv:NCTC13079_00754, sth:STH1670, sds:SDEG_0125, sdg:SDE12394_00460, sda:GGS_0116, spy:SPy_0879, spy:SPy_1965, spi:MGAS10750_Spy1338, spyh:L897_03595, spa:M6_Spy0700, psim:KR76_10670, spi:MGAS10750_Spy0776